One subsystem of Path2Models BMID000000142585, a genome-scale metabolic model of Mycobacterium tuberculosis CTRI-2: 1 reaction and 1 gene.
The model assigns no subsystems; reactions are grouped by the KEGG pathway of their KEGG reaction, so a group may be only a fragment of its pathway. Arrows are two-way because the pipeline did not curate directions.

1. ATP:D-glucose 6-phosphotransferase, EC 2.7.1.1, 2.7.1.2
   H(+) + beta-D-glucose 6-phosphate(2-) + ADP <-> ATP + D-glucopyranose  (intracellular)
   Genes: MTCTRI2_0666

Subsystem: Butirosin and neomycin biosynthesis